Propanoate metabolism in Peptoniphilus senegalensis JC140
Subsystem of 1033744.3 (emmamglass/ProbioticsAndWomensHealth), a genome-scale metabolic model of Peptoniphilus senegalensis JC140. It holds 10 reactions and 15 genes.
The model file names no subsystems; reactions are grouped by the subsystem or pathway that their identifiers have in BiGG, VMH, KEGG or MetaCyc, so a group may be only a fragment of its pathway.
Gene identifiers with a prefix, such as meg:DKB62_04095, appear to be sequence matches in KEGG and can belong to other species.

1. Lactoyl-CoA hydro-lyase (rxn02123_c), EC 4.2.1.54
   Lactoyl-CoA <=> Acrylyl-CoA + H2O  (cytosol)
   Genes: meg:DKB62_04095 or cno:NT01CX_2368

2. ATP:propanoate phosphotransferase (rxn28091_c), EC 2.7.2.1, 2.7.2.15
   Propionate + ATP <=> ADP + Propionyl phosphate  (cytosol)
   Genes: achr:C2U31_11105 or eba:ebA4979 or phar:NCTC13077_01001

3. PTAALT-RXN (rxn28107_c), EC 2.3.1.-, 2.3.1.222, 2.3.1.8
   Phosphate + Propionyl-CoA <=> Propionyl phosphate + CoA  (cytosol)
   Genes: pxv:FXF36_06975 or phar:NCTC13077_00094 or rtg:NCTC13098_06494

4. 2-Hydroxybutyrate:NAD+ oxidoreductase (rxn00741_c), EC 1.1.1.27
   2-Hydroxybutyrate + NAD <=> NADH + H+ + 2-Oxobutyrate  (cytosol)
   Genes: eav:EH197_12200

5. 2-Oxobutanoate formate lyase (rxn35425_c), EC 2.3.1.-, 2.3.1.54
   CoA + 2-Oxobutyrate <=> Formate + Propionyl-CoA  (cytosol)
   Genes: cdy:F3K33_20780

6. Propionyladenylate:Coa Propionyltransferase (rxn35424_c), EC 6.2.1.1, 6.2.1.17
   CoA + Propionyladenylate <=> AMP + H+ + Propionyl-CoA  (cytosol)
   Genes: thb:N186_05780 or msv:Mesil_1587

7. Propane-1,2-diol:NAD+ oxidoreductase (rxn01615_c), EC 1.1.1.77
   1,2-Propanediol + NAD <=> NADH + H+ + L-Lactaldehyde  (cytosol)
   Genes: pxv:FXF36_14020

8. ATP:propanoate adenyltransferase (rxn35418_c), EC 6.2.1.1, 6.2.1.17
   ATP + Propionate => Propionyladenylate + PPi  (cytosol)
   Genes: thb:N186_05780 or msv:Mesil_1587

9. Propane-1,3-diol:NAD+ 1-oxidoreductase (rxn01710_c), EC 1.1.1.1, 1.1.1.202
   NADH + H+ + Propanal <=> Optal + NAD  (cytosol)
   Genes: cbz:Cbs_4053

10. Glycerone-Phosphate Phosphate-Lyase (Methylglyoxal-Forming) (rxn00748_c), EC 4.2.3.3
   Glycerone-phosphate => Phosphate + 2-Oxopropanal  (cytosol)
   Genes: phar:NCTC13077_00053